MetaCyc:glucose and glucose-1-phosphate degradation in an organism or community that the file does not name
Subsystem of Model Exported from COBRA Toolbox (emilpaulitz/PCM), a genome-scale metabolic model of an organism or community that the file does not name. It holds 5 reactions and 1 gene.

1. D-glucono-1,5-lactone lactonohydrolase (R01519), EC 3.1.1.17
   H2O, water + D-Glucono-1,5-lactone + 0.446876 prot_standard → D-Gluconic acid  (chloroplast)
   Note: Evidence and GPR from Uniprot or BRENDA

2. Phosphoglucomutase (PGM_h), EC 5.4.2.2
   beta-D-glucose 6-phosphate + 0.0395638 prot_G01451 → Glucose 1-phosphate  (chloroplast)
   Genes: ATKyr_1_5G50740

3. Phosphoglucomutase (reversible) (PGM_h_REV), EC 5.4.2.2
   Glucose 1-phosphate + 0.11664 prot_G01451 → beta-D-glucose 6-phosphate  (chloroplast)
   Genes: ATKyr_1_5G50740

4. alpha-D-glucose 1,6-phosphomutase (R08639), EC 5.4.2.2
   2 H+, proton + Glucose 1-phosphate + 0.11664 prot_G01451 → D-Glucose 6-phosphate  (chloroplast)
   Genes: ATKyr_1_5G50740

5. alpha-D-glucose 1,6-phosphomutase (reversible) (R08639_REV), EC 5.4.2.2
   D-Glucose 6-phosphate + 0.0395638 prot_G01451 → 2 H+, proton + Glucose 1-phosphate  (chloroplast)
   Genes: ATKyr_1_5G50740